One subsystem of model_w_kdg_ex (C-CoMP-STC/GEM-mit1002), a genome-scale metabolic model of an organism or community that the file does not name: 11 reactions and 12 genes.
The model file names no subsystems; reactions are grouped by the subsystem or pathway that their identifiers have in BiGG, VMH, KEGG or MetaCyc, so a group may be only a fragment of its pathway.

1. (S)-malate:NAD+ oxidoreductase, EC 1.1.1.299, 1.1.1.37
   NAD + L-Malate ⇌ NADH + Oxaloacetate + H+  (cytosol)
   Genes: G_WP_014950978.1 [WP_014950978.1] and mdh [WP_014950802.1]
   Rhea 21435; KEGG R00342; MetaNetX MNXR101439

2. acetyl-CoA:oxaloacetate C-acetyltransferase (thioester-hydrolysing), EC 2.3.3.1, 2.3.3.16, 2.3.3.3, 4.1.3.7
   H2O + Acetyl-CoA + Oxaloacetate → CoA + H+ + Citrate  (cytosol)
   Genes: cs [WP_014949444.1]
   Rhea 16848, 16846; KEGG R00351; MetaNetX MNXR96920

3. citrate hydro-lyase (cis-aconitate-forming), EC 4.2.1.3, 4.2.1.4
   Citrate ⇌ H2O + cis-Aconitate  (cytosol)
   Genes: (acnB [WP_049586123.1] and acnB [WP_049587064.1]) or acnA [WP_049588568.1]
   Rhea 10231; KEGG R01325; MetaNetX MNXR95386

4. isocitrate hydro-lyase (cis-aconitate-forming), EC 4.2.1.3
   Isocitrate ⇌ H2O + cis-Aconitate  (cytosol)
   Genes: (acnB [WP_049586123.1] and acnB [WP_049587064.1]) or acnA [WP_049588568.1]
   Rhea 22147; KEGG R01900; MetaNetX MNXR95387

5. Succinate:CoA ligase (ADP-forming), EC 6.2.1.5
   ATP + CoA + Succinate ⇌ ADP + Phosphate + Succinyl-CoA  (cytosol)
   Genes: sucD [WP_012518366.1] and sucC [WP_014949450.1]
   Rhea 17664; KEGG R00405; MetaNetX MNXR104635

6. succinyl-CoA:enzyme N6-(dihydrolipoyl)lysine S-succinyltransferase, EC 2.3.1.61
   Succinyl-CoA + Protein N6-(dihydrolipoyl)lysine ⇌ CoA + S-Succinyldihydrolipoamide  (cytosol)
   Genes: odhB [WP_014949449.1]
   Rhea 15216; KEGG R02570; MetaNetX MNXR107585, MNXR95656

7. 3-Carboxy-1-hydroxypropyl-ThPP:lipoamde, EC 1.2.4.2
   3-Carboxy-1-hydroxypropyl-ThPP + Protein N6-(lipoyl)lysine ⇌ TPP + S-Succinyldihydrolipoamide  (cytosol)
   Genes: sucA [WP_049588626.1]
   KEGG R03316; MetaNetX MNXR108089, MNXR105357

8. 2-Oxoglutarate:Thiamin diphosphate 2-oxidoreductase(decarboxylating, EC 1.2.4.2
   2-Oxoglutarate + TPP + H+ → CO2 + 3-Carboxy-1-hydroxypropyl-ThPP  (cytosol)
   Genes: sucA [WP_049588626.1]
   KEGG R00621; MetaNetX MNXR105310

9. (S)-malate hydro-lyase (fumarate-forming), EC 4.2.1.2
   L-Malate ⇌ H2O + Fumarate  (cytosol)
   Genes: G_WP_014949528.1 [WP_014949528.1] or aspA [WP_049588132.1]
   Rhea 12463; KEGG R01082; MetaNetX MNXR99705

10. Isocitrate:NADP+ oxidoreductase (decarboxylating), EC 1.1.1.42
   NADP + Isocitrate ⇌ NADPH + H+ + Oxalosuccinate  (cytosol)
   Genes: G_WP_049586716.1 [WP_049586716.1]
   KEGG R01899; MetaNetX MNXR105340

11. oxalosuccinate carboxy-lyase (2-oxoglutarate-forming), EC 4.1.1.-, 1.1.1.42
   H+ + Oxalosuccinate → CO2 + 2-Oxoglutarate  (cytosol)
   Genes: G_WP_049586716.1 [WP_049586716.1]
   Rhea 19384; KEGG R00268; MetaNetX MNXR105305

Genes: G_WP_049586716.1, sucA, odhB, G_WP_014950978.1, mdh, sucD, sucC, G_WP_014949528.1, aspA, acnB, acnA, cs

Subsystem: Citrate cycle (TCA cycle)